Fatty acid elongation in Lactobacillus taiwanensis
Subsystem of Lactobacillus taiwanensis strain 107q (Tjmoutinho/Lactobacillus), a genome-scale metabolic model of Lactobacillus taiwanensis. It holds 6 reactions and 1 gene.
The model file names no subsystems; reactions are grouped by the subsystem or pathway that their identifiers have in BiGG, VMH, KEGG or MetaCyc, so a group may be only a fragment of its pathway.

1. Hexanoyl-CoA:acetyl-CoA C-acyltransferase (rxn03248_c), EC 2.3.1.16
   Acetyl-CoA + Hexanoyl-CoA <-> CoA + 3-Oxooctanoyl-CoA  (cytosol)
   Genes: 508451_._22_._peg_._1197

2. Octanoyl-CoA:acetyl-CoA C-acyltransferase (rxn02680_c), EC 2.3.1.16
   Acetyl-CoA + Octanoyl-CoA <-> CoA + 3-Oxodecanoyl-CoA  (cytosol)
   Genes: 508451_._22_._peg_._1197

3. myristoyl-CoA:acetylCoA C-myristoyltransferase (rxn02804_c), EC 2.3.1.155, 2.3.1.16
   Acetyl-CoA + Myristoyl-CoA <-> CoA + 3-Oxopalmitoyl-CoA  (cytosol)
   Genes: 508451_._22_._peg_._1197

4. Decanoyl-CoA:acetyl-CoA C-acyltransferase (rxn03243_c), EC 2.3.1.16
   Acetyl-CoA + Decanoyl-CoA <-> CoA + 3-Oxododecanoyl-CoA  (cytosol)
   Genes: 508451_._22_._peg_._1197

5. butanoyl-CoA:acetyl-CoA C-butanoyltransferase (rxn00874_c), EC 2.3.1.16, 2.3.1.9
   Acetyl-CoA + Butyryl-CoA <-> CoA + 3-Oxohexanoyl-CoA  (cytosol)
   Genes: 508451_._22_._peg_._1197 or 508451_._22_._peg_._1197

6. Lauroyl-CoA:acetyl-CoA C-acyltransferase (rxn06510_c), EC 2.3.1.16
   Acetyl-CoA + Lauroyl-CoA <-> CoA + 3-Oxotetradecanoyl-CoA  (cytosol)
   Genes: 508451_._22_._peg_._1197